De Novo Triacylglycerol Biosynthesis TG(14:0/22:1(13Z)/16:1(9Z)) (SMP0016553, PW017428)

Organism: Homo sapiens
Category: Metabolite Pathway / Metabolic

Summary
A triglyceride (TG, triacylglycerol, TAG, or triacylglyceride) is an ester derived from glycerol and three fatty acids. Triglycerides are the main constituents of body fat in humans and other animals, as well as vegetable fat. They are also present in the blood to enable the bidirectional transference of adipose fat and blood glucose from the liver, and are a major component of human skin oils. (Wikipedia) De novo biosynthesis of triglycerides is also known as the phosphatidic acid pathway, and it is mainly associated with the liver and adipose tissue. All membrane-localized enzymes are coloured dark green in the image. First, dihydroxyacetone phosphate (or glycerone phosphate) from glycolysis is used by the cytosolic enzyme glycerol-3-phosphate dehydrogenase [NAD(+)] to synthesize sn-glycerol 3-phosphate. Second, the mitochondrial outer membrane enzyme glycerol-3-phosphate acyltransferase esterifies an acyl-group to the sn-1 position of sn-glycerol 3-phosphate to form 1-acyl-sn-glycerol 3-phosphate (lysophosphatidic acid or LPA). The next three steps are localized to the endoplasmic reticulum membrane. The enzyme 1-acyl-sn-glycerol-3-phosphate acyltransferase converts LPA into phosphatidic acid (1,2-diacyl-sn-glycerol 3-phosphate) by esterifying an acyl-group to the sn-2 position of the glycerol backbone. Next, magnesium-dependent phosphatidate phosphatase catalyzes the conversion of phosphatidic acid into diacylglycerol. Last, the enzyme diacylglycerol O-acyltransferase synthesizes triacylglycerol from diacylglycerol and a fatty acyl-CoA.

Reactions
1. NADH + Dihydroxyacetone phosphate + Hydrogen Ion => NAD + Glycerol 3-phosphate; catalyst: Glycerol-3-phosphate dehydrogenase [NAD(+)], cytoplasmic (GPD1)
2. Tetradecanoyl-CoA + Glycerol 3-phosphate => Coenzyme A + LPA(14:0/0:0); catalyst: Glycerol-3-phosphate acyltransferase 1, mitochondrial (GPAM)
3. LPA(14:0/0:0) + Erucoyl-CoA => Coenzyme A + PA(14:0/22:1(13Z)); catalyst: 1-acyl-sn-glycerol-3-phosphate acyltransferase alpha (AGPAT1)
4. Water + PA(14:0/22:1(13Z)) => Phosphate + DG(14:0/22:1(13Z)/0:0); catalyst: Phosphatidate phosphatase LPIN1 (LPIN1)
5. Palmitoleyl-CoA + DG(14:0/22:1(13Z)/0:0) => TG(14:0/22:1(13Z)/16:1(9Z)) + Coenzyme A; catalyst: Diacylglycerol O-acyltransferase 1 (DGAT1)

Linked pathways
Glycolysis via Dihydroxyacetone phosphate

Proteins
Glycerol-3-phosphate acyltransferase 1, mitochondrial (GPAM, Q9HCL2); Glycerol-3-phosphate dehydrogenase [NAD(+)], cytoplasmic (GPD1, P21695); 1-acyl-sn-glycerol-3-phosphate acyltransferase alpha (AGPAT1, Q99943); Diacylglycerol O-acyltransferase 1 (DGAT1, O75907); Phosphatidate phosphatase LPIN1 (LPIN1, Q14693)

Metabolites
Coenzyme A; DG(14:0/22:1(13Z)/0:0); Dihydroxyacetone phosphate; Erucoyl-CoA; Glycerol 3-phosphate; Hydrogen Ion; LPA(14:0/0:0); NAD; NADH; PA(14:0/22:1(13Z)); Palmitoleyl-CoA; Phosphate; TG(14:0/22:1(13Z)/16:1(9Z)); Tetradecanoyl-CoA; Water

References
PMID 18238778, PMID 21873652, PMID 16214399, PMID 8944226, PMID 24549054, PMID 7772607, PMID 14702039, PMID 17974005